One subsystem of LPlantarum (Anna-cell/mimeco), a genome-scale metabolic model of an organism or community that the file does not name: 4 reactions and 2 genes.

reaction | equation | compartment | EC | gene rule | PMID
Isopentenyl-diphosphate delta3-delta2-isomerase | Isopentenyldiphosphate ⇌ DMAPP | cytosol | 5.3.3.2 | WP_013355515.1 | -
Dimethylallyl-diphosphate:isopentenyl-diphosphate | Isopentenyldiphosphate + DMAPP ⇌ PPi + H+ + Geranyldiphosphate | cytosol | 2.5.1.1 | WP_003644314.1 | -
Geranyl-diphosphate:isopentenyl-diphosphate geranyltrans-transferase | Isopentenyldiphosphate + Geranyldiphosphate → PPi + H+ + Farnesyldiphosphate | cytosol | 2.5.1.10 | WP_003644314.1 | -
Isopentenyl phosphate isomerase | Isopentenyl phosphate ⇌ DMAP | cytosol | 5.3.3.2 | WP_013355515.1 | -

Genes: WP_013355515.1, WP_003644314.1

Subsystem: all-trans-farnesol biosynthesis